pyruvate fermentation to acetate II in Phytophthora infestans
Subsystem of 16bestgem Phytophthora infestans, a genome-scale metabolic model of Phytophthora infestans. It holds 3 reactions and 6 genes.

reaction | equation | compartment | EC | gene rule | PMID
ACETATEKIN-RXN: ATP:acetate phosphotransferase | ATP + acetate <-> ADP + acetyl phosphate | cytosol | - | PITG_18248T0 | -
PHOSACETYLTRANS-RXN: Acetyl-CoA:orthophosphate acetyltransferase | phosphate + acetyl-CoA <-> acetyl phosphate + coenzyme A | cytosol | - | (PITG_19183T0) or (PITG_07574T0) | -
PYRUVDEH-RXN: pyruvate dehydrogenase (NAD+) | pyruvate + NAD+ + coenzyme A -> acetyl-CoA + CO2 + NADH | cytosol | - | (PITG_03277T0) or (PITG_19161T0) or (PITG_06108T0) | -